Model Exported from COBRA Toolbox (Rimmi-K/chkn26): NAD metabolism
Organism: an organism or community that the file does not name
25 reactions and 28 genes.

1. NADP nucleosidase, membrane (NADPNcm), EC 2.4.99.20
   H2O + NADP+ -> H+ + ADP-D-ribose 2-phosphate(4-) + Nicotinamide  (unknownCompartment9)
   Genes: 422827 or 422828

2. NAD nucleosidase, membrane (NADNcm), EC 3.2.2.6
   H2O + NAD+ -> H+ + Nicotinamide + ADPribose  (unknownCompartment9)
   Genes: 422827 or 422828

3. purine-nucleoside phosphorylase (PNP), EC 2.4.2.1
   phosphate + N-Ribosylnicotinamide <-> H+ + alpha-D-Ribose 1-phosphate + Nicotinamide  (cytosol)
   Genes: 769958

4. NMN synthetase (NMNS), EC 2.4.2.12
   H+ + 5-Phospho-alpha-D-ribose 1-diphosphate + Nicotinamide -> Diphosphate + NMN  (cytosol)
   Genes: 417707

5. nucleotide phosphatase (NP1), EC 2.4.2.1
   H+ + alpha-D-Ribose 1-phosphate + Nicotinate -> phosphate + Nicotinate D-ribonucleoside  (cytosol)
   Genes: 769958

6. ribosylnicotinamide kinase (RNMK), EC 2.7.1.22
   ATP + N-Ribosylnicotinamide -> ADP + H+ + NMN  (cytosol)
   Genes: 427257 or 415488

7. nicotinamide-nucleotide adenylyltransferase, golgi apparatus (NMNATg), EC 2.7.7.1, 2.7.7.18
   H+ + ATP + NMN <-> NAD+ + Diphosphate  (unknownCompartment3)
   Genes: 771393

8. nicotinate-nucleotide adenylyltransferase (NNATn), EC 2.7.7.1, 2.7.7.18
   ATP + H+ + Nicotinate D-ribonucleotide -> Diphosphate + Deamino-NAD+  (unknownCompartment6)
   Genes: 101748948 or 424820

9. nicotinate-nucleotide adenylyltransferase, golgi apparatus (NNATg), EC 2.7.7.1, 2.7.7.18
   H+ + ATP + Nicotinate D-ribonucleotide -> Diphosphate + Deamino-NAD+  (unknownCompartment3)
   Genes: 771393

10. Deamino-NAD+ nucleotidohydrolase Nicotinate and nicotinamide metabolism EC:3.6.1.9, extracellular (r0584e)
   H2O + Deamino-NAD+ <-> 2 H+ + AMP + Nicotinate D-ribonucleotide  (unknownCompartment2)
   Genes: 426928 or 426929

11. Deamino-NAD+ nucleotidohydrolase Nicotinate and nicotinamide metabolism EC:3.6.1.22, peroxisomal (r0584x)
   H2O + Deamino-NAD+ <-> 2 H+ + AMP + Nicotinate D-ribonucleotide  (unknownCompartment10)
   Genes: 768471

12. NAD kinase (NADK), EC 2.7.1.23
   ATP + NAD+ -> ADP + H+ + NADP+  (cytosol)
   Genes: 419403

13. NAD(P) transhydrogenase (THD1m), EC 1.6.1.2
   H+ [cytosol] + NADH [unknownCompartment5] + NADP+ [unknownCompartment5] -> H+ [unknownCompartment5] + NAD+ [unknownCompartment5] + NADPH [unknownCompartment5]
   Genes: 427196

14. Deamino-NAD+ nucleotidohydrolase Nicotinate and nicotinamide metabolism EC:3.6.1.9 (r0584)
   H2O + NAD+ <-> 2 H+ + AMP + Nicotinate D-ribonucleotide  (cytosol)
   Genes: (426928 and 768471) or (426929 and 768471)

15. nicotinate-nucleotide adenylyltransferase (NNATr+O21A2133:O2142), EC 2.7.7.18
   ATP + H+ + Nicotinate D-ribonucleotide -> Diphosphate + Deamino-NAD+  (cytosol)
   Genes: 424820 or 771393 or 101748948

16. NAD synthase (glutamine-hydrolysing) (NADS2), EC 6.3.5.1
   ATP + H2O + L-glutamine + Deamino-NAD+ -> H+ + NAD+ + AMP + Diphosphate + L-glutamate(1-)  (cytosol)
   Genes: 422983

17. Nicotinate D-ribonucleotide:pyrophosphate phosphoribosyltransferase Nicotinate and nicotinamide metabolism EC:2.4.2.11 (r0391), EC 6.3.4.21
   Diphosphate + Nicotinate D-ribonucleotide <-> H+ + 5-Phospho-alpha-D-ribose 1-diphosphate + Nicotinate  (cytosol)
   Genes: 404301

18. Nicotinate D-ribonucleotide phosphohydrolase (NT5C), EC 3.1.3.5
   H2O + Nicotinate D-ribonucleotide -> phosphate + Nicotinate D-ribonucleoside  (cytosol)
   Genes: 423871 or 421954 or 419675 or 395080 or 421833 or 100858617 or 770392 or 420034

19. Nicotinate D-ribonucleotide:pyrophosphate phosphoribosyltransferase Nicotinate and nicotinamide metabolism EC:2.4.2.19 (r0391n)
   Diphosphate + Nicotinate D-ribonucleotide <-> H+ + 5-Phospho-alpha-D-ribose 1-diphosphate + Nicotinate  (unknownCompartment6)
   Genes: 107051294

20. ribosylnicotinamide kinase, nuclear (RNMKn), EC 2.7.1.22
   ATP + N-Ribosylnicotinamide -> ADP + H+ + NMN  (unknownCompartment6)
   Genes: 427257 or 415488 or 100858798

21. nicotinamide-nucleotide adenylyltransferase (NMNATn), EC 2.7.7.1, 2.7.7.18
   ATP + H+ + NMN -> NAD+ + Diphosphate  (unknownCompartment6)
   Genes: 101748948 or 424820

22. Nicotinate D-ribonucleotide phosphohydrolase, mitochondrial (NT5Cm), EC 3.1.3.5
   H2O + Nicotinate D-ribonucleotide -> phosphate + Nicotinate D-ribonucleoside  (unknownCompartment5)
   Genes: 416505

23. nicotinamide-nucleotide adenylyltransferase, endosomal (NMNATend), EC 2.7.7.1, 2.7.7.18
   ATP + H+ + NMN <-> Diphosphate + NAD+  (unknownCompartment7)
   Genes: 771393

24. nicotinate-nucleotide adenylyltransferase, endosomal (NNATend), EC 2.7.7.1, 2.7.7.18
   ATP + H+ + Nicotinate D-ribonucleotide -> Diphosphate + Deamino-NAD+  (unknownCompartment7)
   Genes: 771393

25. NAD kinase, mitochondrial (NADKm), EC 2.7.1.23
   NAD+ + ATP -> H+ + NADP+ + ADP  (unknownCompartment5)
   Genes: 427438